One subsystem of Eggerthella lenta DSM 2243 (maitevs/proyecto_redes), a genome-scale metabolic model of Eggerthella lenta DSM 2243: 4 reactions and 5 genes.
The model file names no subsystems; reactions are grouped by the subsystem or pathway that their identifiers have in BiGG, VMH, KEGG or MetaCyc, so a group may be only a fragment of its pathway.

1. ATP:Pantothenate 4-Phosphotransferase
   ATP-energy + Pantetheine <=> ADP + H+ + Pantetheine 4-phosphate  (cytosol)
   Genes: 479437_5_1780_9_peg or 479437_5_2941_9_peg

2. Phosphopantetheine Adenylyltransferase (Ec 2.7.7.3)
   ATP-energy + H+ + Pantetheine 4-phosphate => Dephospho-CoA + Diphosphate  (cytosol)
   Genes: 479437_5_1402_15_peg

3. 2 dehydropantoate 2 reductase
   2-Dehydropantoate + H+ + NADPH <=> NADP+ + (R)-Pantoate  (cytosol)
   Genes: g_1738_peg_2675

4. (R)-4-Phosphopantothenate:L-Cysteine Ligase Ec:6.3.2.5
   D-4-Phosphopantothenate + CTP + L-cysteine => N-((R)-4-Phosphopantothenoyl)-L-cysteine + CMP + H+ + Diphosphate  (cytosol)
   Genes: 479437_5_1614_peg

Subsystem: COA SYNTHESIS